1009464.3 (emmamglass/PATHGENN): genome-scale metabolic model of Gardnerella vaginalis HMP9231
File 1009464.3.sbml in the GitHub repository emmamglass/PATHGENN.

The model has 778 reactions, 867 metabolites and 507 genes. Metabolites by compartment: cytosol 824, extracellular 43.
The model file names no subsystems; reactions are grouped by the subsystem or pathway that their identifiers have in BiGG, VMH, KEGG or MetaCyc, so a group may be only a fragment of its pathway.

Subsystems (reactions, genes):
- Reactions with no subsystem: 100, 71
- Purine metabolism: 66, 69
- Exchange and demand reactions: 44, 0
- Transport: 39, 0
- Pyrimidine metabolism: 38, 49
- Fatty acid biosynthesis: 36, 6
- Glycolysis / Gluconeogenesis: 20, 31
- Metabolism of xenobiotics by cytochrome P450: 20, 2
- Aminoacyl-tRNA biosynthesis: 19, 24
- Pentose phosphate pathway: 17, 24
- Cysteine and methionine metabolism: 16, 18
- Arginine and proline metabolism: 16, 13
- Starch and sucrose metabolism: 15, 23
- One carbon pool by folate: 14, 9
- Amino sugar and nucleotide sugar metabolism: 14, 14
- Porphyrin and chlorophyll metabolism: 13, 13
- Phenylalanine, tyrosine and tryptophan biosynthesis: 12, 13
- Alanine, aspartate and glutamate metabolism: 11, 14
- Folate biosynthesis: 11, 6
- Glycine, serine and threonine metabolism: 10, 12
- Nicotinate and nicotinamide metabolism: 10, 13
- Terpenoid backbone biosynthesis: 9, 7
- Thiamine metabolism: 9, 8
- Galactose metabolism: 8, 19
- Peptidoglycan biosynthesis: 8, 12
- Pantothenate and CoA biosynthesis: 8, 7
- Glycerolipid metabolism: 7, 9
- Ubiquinone and other terpenoid-quinone biosynthesis: 7, 4
- Fructose and mannose metabolism: 7, 7
- Pentose and glucuronate interconversions: 7, 7
- Streptomycin biosynthesis: 6, 11
- Drug metabolism - other enzymes: 6, 5
- Phenylalanine metabolism: 6, 11
- Glycerophospholipid metabolism: 6, 6
- Selenocompound metabolism: 6, 14
- Tyrosine metabolism: 5, 5
- Vitamin B6 metabolism: 5, 4
- Propanoate metabolism: 5, 6
- Valine, leucine and isoleucine degradation: 4, 3
- Drug metabolism - cytochrome P450: 4, 2
- Riboflavin metabolism: 4, 3
- Pyruvate metabolism: 4, 4
- Aminobenzoate degradation: 4, 5
- Limonene and pinene degradation: 4, 1
- Primary bile acid biosynthesis: 4, 1
- D-Glutamine and D-glutamate metabolism: 3, 5
- Lysine biosynthesis: 3, 6
- Nitrogen metabolism: 3, 5
- Sphingolipid metabolism: 3, 6
- Methane metabolism: 3, 3
- Tryptophan metabolism: 3, 3
- Carbon fixation in photosynthetic organisms: 3, 4
- Glyoxylate and dicarboxylate metabolism: 3, 4
- Inositol phosphate metabolism: 3, 1
- Valine, leucine and isoleucine biosynthesis: 3, 3
- Fatty Acid Degradation: 2, 3
- Chloroalkane and chloroalkene degradation: 2, 3
- Naphthalene degradation: 2, 2
- D-Alanine metabolism: 2, 5
- Taurine and hypotaurine metabolism: 2, 2
- Citrate cycle (TCA cycle): 2, 3
- Biotin metabolism: 2, 2
- Butanoate metabolism: 2, 2
- Cyanoamino acid metabolism: 2, 2
- ribose phosphorylation: 2, 1
- Glutathione metabolism: 2, 1
- yersiniabactin biosynthesis: 2, 0
- Fatty acid elongation: 1, 1
- superpathway of seleno-compound metabolism: 1, 2
- Synthesis and degradation of ketone bodies: 1, 1
- Retinol metabolism: 1, 1
- lactose degradation II: 1, 4
- Butirosin and neomycin biosynthesis: 1, 1
- Zeatin biosynthesis: 1, 1
- Nitrotoluene degradation: 1, 1
- Styrene degradation: 1, 2
- phenazine-1-carboxylate biosynthesis: 1, 1
- Glycosphingolipid biosynthesis - ganglio series: 1, 4
- Biosynthesis of ansamycins: 1, 2
- Ascorbate and aldarate metabolism: 1, 1
- cyanate degradation: 1, 2
- Caprolactam degradation: 1, 1
- glycerol degradation V: 1, 1
- base-degraded thiamine salvage: 1, 1
- Steroid hormone biosynthesis: 1, 1
- enterobacterial common antigen biosynthesis: 1, 1
- molybdenum cofactor biosynthesis: 1, 3
- Chlorocyclohexane and chlorobenzene degradation: 1, 1
- Phenylpropanoid biosynthesis: 1, 2
- Histidine metabolism: 1, 1
- Sulfur metabolism: 1, 1
- S-methyl-5'-thioadenosine degradation III: 1, 1
- Biosynthesis of unsaturated fatty acids: 1, 1
- L-methionine biosynthesis IV (archaea): 1, 0
- indolmycin biosynthesis: 1, 0
- stearate biosynthesis III (fungi): 1, 0
- Steroid biosynthesis: 1, 0
- lovastatin biosynthesis: 1, 0
- iron reduction and absorption: 1, 0
- superpathway of indole-3-acetate conjugate biosynthesis: 1, 0
- assimilatory sulfate reduction II: 1, 0
- oleate biosynthesis III (cyanobacteria): 1, 0
- superpathway of chorismate metabolism: 1, 0
- superpathway of coenzyme A biosynthesis III (mammals): 1, 0
- hydrogen sulfide biosynthesis II (mammalian): 1, 0
- hydrogen production I: 1, 0
- nitrogen fixation I (ferredoxin): 1, 0

Biomass reaction Biomass Reaction: 0.4 Protein biosynthesis + 0.15 RNA transcription + 0.05 DNA replication + 0.05 Lipid + 0.2 Cofactor Pool + 20 H2O + 20 ATP => Biomass + 20 ADP + 20 Phosphate